. (ModelSEED/MicrobiomeNotebooks): Fatty acid biosynthesis
Organism: Bacteroides uniformis ATCC 8492
38 reactions and 18 genes.
The model file names no subsystems; reactions are grouped by the subsystem or pathway that their identifiers have in BiGG, VMH, KEGG or MetaCyc, so a group may be only a fragment of its pathway.

1. (3R)-3-Hydroxybutanoyl-[acyl-carrier-protein] hydro-lyase, EC 2.3.1.85, 2.3.1.86, 4.2.1.58
   (R)-3-Hydroxyoctanoyl-[acyl-carrier protein] <-> H2O + (2E)-Octenoyl-[acp]  (cytosol)
   Genes: DHPHOK_08575

2. Octanoyl-[acyl-carrier protein]:malonyl-CoA C-acyltransferase(decarboxylating, oxoacyl- and enoyl-reducing), EC 1.3.1.9, 2.3.1.86
   NADH + H+ + (2E)-Octenoyl-[acp] -> NAD + Octanoyl-ACP  (cytosol)
   Genes: DHPHOK_08090

3. fatty-acyl-ACP hydrolase, EC 3.1.2.-, 3.1.2.14
   H2O + Octanoyl-ACP -> H+ + octanoate + ACP  (cytosol)
   Genes: DHPHOK_19125

4. [Acyl-carrier-protein] acetyltransferase
   CoA + H+ + hexadecanoyl-acp <-> Palmitoyl-CoA + ACP  (cytosol)
   Genes: DHPHOK_15000

5. Malonyl-CoA:[acyl-carrier-protein] S-malonyltransferase, EC 2.3.1.39, 2.3.1.85, 2.3.1.86
   H+ + Malonyl-CoA + ACP <-> CoA + Malonyl-acyl-carrierprotein-  (cytosol)
   Genes: (DHPHOK_03825 or DHPHOK_05700) and DHPHOK_15000

6. butyryl-[acyl-carrier protein]:malonyl-[acyl-carrier-protein] C-acyltransferase (decarboxylating), EC 2.3.1.179, 2.3.1.180, 2.3.1.41
   Butyryl-ACP + Malonyl-acyl-carrierprotein- -> CO2 + 3-Oxohexanoyl-[acp] + ACP  (cytosol)
   Genes: DHPHOK_01855 or DHPHOK_17460 or DHPHOK_05695

7. (3R)-3-Hydroxyhexanoyl-[acyl-carrier-protein]:NADP+ oxidoreductase, EC 1.1.1.100, 2.3.1.85, 2.3.1.86
   NADP + D-3-Hydroxyhexanoyl-[acp] <-> NADPH + 3-Oxohexanoyl-[acp]  (cytosol)
   Genes: DHPHOK_06835 or DHPHOK_06835

8. acetyl-CoA:[acyl-carrier-protein] S-acetyltransferase, EC 2.3.1.179, 2.3.1.180, 2.3.1.38
   Acetyl-CoA + ACP <-> CoA + Acetyl-ACP  (cytosol)
   Genes: DHPHOK_03825 or DHPHOK_05700

9. Acyl-[acyl-carrier-protein]:malonyl-[acyl-carrier-protein] C-acyltransferase (decarboxylating), EC 2.3.1.179, 2.3.1.180, 2.3.1.41
   Malonyl-acyl-carrierprotein- + Acetyl-ACP -> CO2 + Acetoacetyl-ACP + ACP  (cytosol)
   Genes: DHPHOK_01855 or DHPHOK_17460 or DHPHOK_05695

10. (3R)-3-Hydroxybutanoyl-[acyl-carrier protein]:NADP+ oxidoreductase, EC 1.1.1.100, 2.3.1.85, 2.3.1.86
   NADP + (R)-3-Hydroxybutanoyl-[acyl-carrier protein] <-> NADPH + Acetoacetyl-ACP  (cytosol)
   Genes: DHPHOK_06835 or DHPHOK_06835

11. hexanoyl-[acyl-carrier protein]:malonyl-[acyl-carrier-protein] C-acyltransferase (decarboxylating), EC 2.3.1.179, 2.3.1.180, 2.3.1.41
   H+ + Hexanoyl-ACP + Malonyl-acyl-carrierprotein- -> CO2 + 3-oxooctanoyl-acp + ACP  (cytosol)
   Genes: DHPHOK_01855 or DHPHOK_17460 or DHPHOK_05695

12. (3R)-3-Hydroxyoctanoyl-[acyl-carrier-protein]:NADP+ oxidoreductase, EC 1.1.1.100, 2.3.1.85, 2.3.1.86
   NADP + (R)-3-Hydroxyoctanoyl-[acyl-carrier protein] <-> NADPH + H+ + 3-oxooctanoyl-acp  (cytosol)
   Genes: DHPHOK_06835 or DHPHOK_06835

13. FabH, EC 2.3.1.180
   Acetyl-CoA + Malonyl-acyl-carrierprotein- -> CoA + CO2 + Acetoacetyl-ACP  (cytosol)
   Genes: DHPHOK_01855 or DHPHOK_17460

14. Decanoyl-[acyl-carrier protein]:malonyl-[acyl-carrier-protein] C-acyltransferase (decarboxylating), EC 2.3.1.179, 2.3.1.180, 2.3.1.41
   Decanoyl-ACP + Malonyl-acyl-carrierprotein- -> CO2 + 3-oxododecanoyl-acp + ACP  (cytosol)
   Genes: DHPHOK_01855 or DHPHOK_17460 or DHPHOK_05695

15. (3R)-3-Hydroxydodecanoyl-[acyl-carrier-protein]:NADP+ oxidoreductase, EC 1.1.1.100, 2.3.1.85, 2.3.1.86
   NADP + D-3-Hydroxydodecanoyl-[acp] <-> NADPH + 3-oxododecanoyl-acp  (cytosol)
   Genes: DHPHOK_06835 or DHPHOK_06835

16. dodecanoyl-[acyl-carrier-protein]:malonyl-[acyl-carrier-protein] C-acyltransferase (decarboxylating), EC 2.3.1.179, 2.3.1.180, 2.3.1.41
   Dodecanoyl-ACP + Malonyl-acyl-carrierprotein- -> CO2 + 3-oxotetradecanoyl-acp + ACP  (cytosol)
   Genes: DHPHOK_01855 or DHPHOK_17460 or DHPHOK_05695

17. (3R)-3-Hydroxytetradecanoyl-[acyl-carrier-protein]:NADP+ oxidoreductase, EC 1.1.1.100, 2.3.1.85, 2.3.1.86
   NADP + HMA <-> NADPH + 3-oxotetradecanoyl-acp  (cytosol)
   Genes: DHPHOK_06835 or DHPHOK_06835

18. Tetradecanoyl-[acyl-carrier protein]:malonyl-[acyl-carrier-protein] C-acyltransferase (decarboxylating), EC 2.3.1.179, 2.3.1.180, 2.3.1.41
   Myristoyl-ACP + Malonyl-acyl-carrierprotein- -> CO2 + 3-oxohexadecanoyl-acp + ACP  (cytosol)
   Genes: DHPHOK_01855 or DHPHOK_17460 or DHPHOK_05695

19. (3R)-3-Hydroxypalmitoyl-[acyl-carrier-protein]:NADP+ oxidoreductase, EC 1.1.1.100, 2.3.1.85, 2.3.1.86
   NADP + R-3-hydroxypalmitoyl-acyl-carrierprotein- <-> NADPH + 3-oxohexadecanoyl-acp  (cytosol)
   Genes: DHPHOK_06835 or DHPHOK_06835

20. Octanoyl-[acyl-carrier protein]:malonyl-[acyl-carrier-protein] C-acyltransferase (decarboxylating), EC 2.3.1.179, 2.3.1.180, 2.3.1.41
   Octanoyl-ACP + Malonyl-acyl-carrierprotein- -> CO2 + 3-oxodecanoyl-acp + ACP  (cytosol)
   Genes: DHPHOK_01855 or DHPHOK_17460 or DHPHOK_05695

21. (3R)-3-Hydroxydecanoyl-[acyl-carrier-protein]:NADP+ oxidoreductase, EC 1.1.1.100, 2.3.1.85, 2.3.1.86
   NADP + (R)-3-Hydroxydecanoyl-[acyl-carrier protein] <-> NADPH + H+ + 3-oxodecanoyl-acp  (cytosol)
   Genes: DHPHOK_06835 or DHPHOK_06835

22. (3R)-3-Hydroxybutanoyl-[acyl-carrier-protein] hydro-lyase, EC 4.2.1.58
   (R)-3-Hydroxybutanoyl-[acyl-carrier protein] <-> H2O + But-2-enoyl-[acyl-carrier protein]  (cytosol)
   Genes: DHPHOK_08575

23. Butyryl-[acyl-carrier protein]:malonyl-CoA C-acyltransferase(decarboxylating, oxoacyl- and enoyl-reducing), EC 1.3.1.9, 2.3.1.86
   NADH + 2 H+ + But-2-enoyl-[acyl-carrier protein] -> NAD + Butyryl-ACP  (cytosol)
   Genes: DHPHOK_08090

24. (3R)-3-Hydroxypalmitoyl-[acyl-carrier-protein] hydro-lyase, EC 2.3.1.85, 2.3.1.86, 4.2.1.59
   HMA <-> H2O + (2E)-Tetradecenoyl-[acp]  (cytosol)
   Genes: DHPHOK_08575

25. Tetradecanoyl-[acyl-carrier protein]:malonyl-CoA C-acyltransferase(decarboxylating, oxoacyl- and enoyl-reducing), EC 1.3.1.9, 2.3.1.86
   NADH + 2 H+ + (2E)-Tetradecenoyl-[acp] -> NAD + Myristoyl-ACP  (cytosol)
   Genes: DHPHOK_08090

26. (3R)-3-Hydroxybutanoyl-[acyl-carrier-protein] hydro-lyase, EC 2.3.1.85, 2.3.1.86, 4.2.1.58
   D-3-Hydroxyhexanoyl-[acp] <-> H2O + (2E)-Hexenoyl-[acp]  (cytosol)
   Genes: DHPHOK_08575

27. Hexanoyl-[acyl-carrier protein]:malonyl-CoA C-acyltransferase(decarboxylating, oxoacyl- and enoyl-reducing), EC 1.3.1.9, 2.3.1.86
   NADH + H+ + (2E)-Hexenoyl-[acp] -> NAD + Hexanoyl-ACP  (cytosol)
   Genes: DHPHOK_08090

28. (3R)-3-Hydroxybutanoyl-[acyl-carrier-protein] hydro-lyase, EC 2.3.1.85, 2.3.1.86, 4.2.1.58
   D-3-Hydroxydodecanoyl-[acp] <-> H2O + (2E)-Dodecenoyl-[acp]  (cytosol)
   Genes: DHPHOK_08575

29. Dodecanoyl-[acyl-carrier protein]:malonyl-CoA C-acyltransferase(decarboxylating, oxoacyl- and enoyl-reducing), EC 1.3.1.9, 2.3.1.86
   NADH + 2 H+ + (2E)-Dodecenoyl-[acp] -> NAD + Dodecanoyl-ACP  (cytosol)
   Genes: DHPHOK_08090

30. Dodecanoyl-[acyl-carrier-protein] hydrolase, EC 3.1.2.14, 3.1.2.21
   H2O + Dodecanoyl-ACP -> H+ + ddca + ACP  (cytosol)
   Genes: DHPHOK_19125

31. Acetyl-CoA:carbon-dioxide ligase (ADP-forming), EC 6.4.1.2
   ATP + Acetyl-CoA + H2CO3 -> ADP + Phosphate + H+ + Malonyl-CoA  (cytosol)
   Genes: DHPHOK_12625 or DHPHOK_13690 or DHPHOK_13695 or DHPHOK_13695

32. (3R)-3-Hydroxypalmitoyl-[acyl-carrier-protein] hydro-lyase, EC 2.3.1.85, 2.3.1.86, 4.2.1.61
   R-3-hydroxypalmitoyl-acyl-carrierprotein- <-> H2O + (2E)-Hexadecenoyl-[acp]  (cytosol)
   Genes: DHPHOK_08575

33. Hexadecanoyl-[acyl-carrier protein]:malonyl-CoA C-acyltransferase(decarboxylating, oxoacyl- and enoyl-reducing), EC 1.3.1.9, 2.3.1.86
   NADH + H+ + (2E)-Hexadecenoyl-[acp] -> NAD + hexadecanoyl-acp  (cytosol)
   Genes: DHPHOK_08090

34. Oleoyl-[acyl-carrier-protein] hydrolase, EC 2.3.1.85, 3.1.2.14
   H2O + hexadecanoyl-acp -> Palmitate + ACP  (cytosol)
   Genes: DHPHOK_19125

35. Palmitate:CoA ligase (AMP-forming), EC 6.2.1.3
   ATP + CoA + Palmitate -> PPi + AMP + H+ + Palmitoyl-CoA  (cytosol)
   Genes: DHPHOK_00360 or DHPHOK_03060 or DHPHOK_03885 or DHPHOK_12020 or DHPHOK_15675

36. (3R)-3-Hydroxybutanoyl-[acyl-carrier-protein] hydro-lyase, EC 2.3.1.85, 2.3.1.86, 4.2.1.58
   (R)-3-Hydroxydecanoyl-[acyl-carrier protein] <-> H2O + H+ + (2E)-Decenoyl-[acp]  (cytosol)
   Genes: DHPHOK_08575

37. Decanoyl-[acyl-carrier protein]:malonyl-CoA C-acyltransferase(decarboxylating, oxoacyl- and enoyl-reducing), EC 1.3.1.9, 2.3.1.86
   NADH + 2 H+ + (2E)-Decenoyl-[acp] -> NAD + Decanoyl-ACP  (cytosol)
   Genes: DHPHOK_08090

38. fatty-acyl-ACP hydrolase, EC 3.1.2.-, 3.1.2.14
   H2O + Decanoyl-ACP -> H+ + Decanoate + ACP  (cytosol)
   Genes: DHPHOK_19125